Pathway: Biosynthesis of secondary metabolites - Staphylococcus aureus subsp. aureus ST228/16125 (MRSA) (part 1 of 2)
KEGG pathway sauw01110
Organism: Staphylococcus aureus subsp. aureus ST228/16125 (MRSA) (Prokaryotes > Bacteria > Bacilli > Staphylococcus)
Genes are placed on KEGG's reference pathway by orthology. The organism may not use every step.
Class: Pathway map

## Shikimate pathway, phosphoenolpyruvate + erythrose-4P => chorismate (module M00022, complete in this genome)
(1) Phosphoenolpyruvate + D-Erythrose 4-phosphate <=> 2-Dehydro-3-deoxy-D-arabino-heptonate 7-phosphate. Phosphoenolpyruvate + D-Erythrose 4-phosphate + H2O <=> 2-Dehydro-3-deoxy-D-arabino-heptonate 7-phosphate + Orthophosphate (R01826, EC 2.5.1.54). Catalysed by 3-deoxy-7-phosphoheptulonate synthase / chorismate mutase: SAI5S5_1012710.
(2) 2-Dehydro-3-deoxy-D-arabino-heptonate 7-phosphate <=> 3-Dehydroquinate. 2-Dehydro-3-deoxy-D-arabino-heptonate 7-phosphate <=> 3-Dehydroquinate + Orthophosphate (R03083, EC 4.2.3.4). Catalysed by 3-dehydroquinate synthase: aroB (SAI5S5_1010560).
(3) 3-Dehydroquinate <=> 3-Dehydroshikimate. 3-Dehydroquinate <=> 3-Dehydroshikimate + H2O (R03084, EC 4.2.1.10). Catalysed by 3-dehydroquinate dehydratase I: aroD (SAI5S5_1006240).
(4) 3-Dehydroshikimate <=> Shikimate. Shikimate + NADP+ <=> 3-Dehydroshikimate + NADPH + H+ (R02413, EC 1.1.1.25). Catalysed by shikimate dehydrogenase: aroE (SAI5S5_1011570).
(5) Shikimate <=> Shikimate 3-phosphate. ATP + Shikimate <=> ADP + Shikimate 3-phosphate (R02412, EC 2.7.1.71). Catalysed by shikimate kinase: aroK (SAI5S5_1011140).
(6) Shikimate 3-phosphate <=> 5-O-(1-Carboxyvinyl)-3-phosphoshikimate. Phosphoenolpyruvate + Shikimate 3-phosphate <=> Orthophosphate + 5-O-(1-Carboxyvinyl)-3-phosphoshikimate (R03460, EC 2.5.1.19). Catalysed by 3-phosphoshikimate 1-carboxyvinyltransferase: aroA (SAI5S5_1010550).
(7) 5-O-(1-Carboxyvinyl)-3-phosphoshikimate <=> Chorismate. 5-O-(1-Carboxyvinyl)-3-phosphoshikimate <=> Chorismate + Orthophosphate (R01714, EC 4.2.3.5). Catalysed by chorismate synthase: aroC (SAI5S5_1010570).

## Staphyloferrin B biosynthesis, L-serine => staphyloferrin B (module M00875, complete in this genome)
(1) L-Serine <=> O-Phospho-L-serine. ATP + L-Serine <=> ADP + O-Phospho-L-serine (R12344, EC 2.7.1.225). Catalysed by L-serine kinase (ATP) / ParB family transcriptional regulator, heme-responsive regulator: SAI5S5_1000800.
(2) O-Phospho-L-serine <=> N-[(2S)-2-Amino-2-carboxyethyl]-L-glutamate. O-Phospho-L-serine + L-Glutamate <=> N-[(2S)-2-Amino-2-carboxyethyl]-L-glutamate + Orthophosphate (R11705, EC 2.5.1.140). Catalysed by N-(2-amino-2-carboxyethyl)-L-glutamate synthase: sbnA (SAI5S5_1000720).
(3) N-[(2S)-2-Amino-2-carboxyethyl]-L-glutamate <=> L-2,3-Diaminopropanoate. N-[(2S)-2-Amino-2-carboxyethyl]-L-glutamate + NAD+ + H2O <=> 2-Oxoglutarate + L-2,3-Diaminopropanoate + NADH + H+ (R11655, EC 1.5.1.51). Catalysed by N-[(2S)-2-amino-2-carboxyethyl]-L-glutamate dehydrogenase: SAI5S5_1000730.
(4) L-2,3-Diaminopropanoate + Citrate <=> 2-[(L-Alanin-3-ylcarbamoyl)methyl]-2-hydroxybutanedioate. ATP + L-2,3-Diaminopropanoate + Citrate <=> AMP + Diphosphate + 2-[(L-Alanin-3-ylcarbamoyl)methyl]-2-hydroxybutanedioate (R12308, EC 6.3.2.54). Catalysed by L-2,3-diaminopropanoate---citrate ligase: SAI5S5_1000760.
(5) 2-[(L-Alanin-3-ylcarbamoyl)methyl]-2-hydroxybutanedioate <=> 2-[(2-Aminoethylcarbamoyl)methyl]-2-hydroxybutanedioate. 2-[(L-Alanin-3-ylcarbamoyl)methyl]-2-hydroxybutanedioate <=> 2-[(2-Aminoethylcarbamoyl)methyl]-2-hydroxybutanedioate + CO2 (R12309, EC 4.1.1.117). Catalysed by 2-[(L-alanin-3-ylcarbamoyl)methyl]-2-hydroxybutanedioate decarboxylase: SAI5S5_1000790.
(6) 2-[(2-Aminoethylcarbamoyl)methyl]-2-hydroxybutanedioate <=> 2-[(L-Alanin-3-ylcarbamoyl)methyl]-3-(2-aminoethylcarbamoyl)-2-hydroxypropanoate. ATP + 2-[(2-Aminoethylcarbamoyl)methyl]-2-hydroxybutanedioate + L-2,3-Diaminopropanoate <=> AMP + Diphosphate + 2-[(L-Alanin-3-ylcarbamoyl)methyl]-3-(2-aminoethylcarbamoyl)-2-hydroxypropanoate (R12311, EC 6.3.2.55). Catalysed by 2-[(L-alanin-3-ylcarbamoyl)methyl]-3-(2-aminoethylcarbamoyl)-2-hydroxypropanoate/diaminobutyryl-citryl-ethanolamine synthase: SAI5S5_1000770.
(7) 2-[(L-Alanin-3-ylcarbamoyl)methyl]-3-(2-aminoethylcarbamoyl)-2-hydroxypropanoate <=> Staphyloferrin B. ATP + 2-[(L-Alanin-3-ylcarbamoyl)methyl]-3-(2-aminoethylcarbamoyl)-2-hydroxypropanoate + 2-Oxoglutarate <=> AMP + Diphosphate + Staphyloferrin B (R12312, EC 6.3.2.56). Catalysed by staphyloferrin B/achromobactin synthase: SAI5S5_1000740.

## Threonine biosynthesis, aspartate => homoserine => threonine (module M00018, complete in this genome)
(1) L-Aspartate <=> 4-Phospho-L-aspartate. ATP + L-Aspartate <=> ADP + 4-Phospho-L-aspartate (R00480, EC 2.7.2.4). Catalysed by aspartate kinase: SAI5S5_1009500, lysC (SAI5S5_1010030).
(2) 4-Phospho-L-aspartate <=> L-Aspartate 4-semialdehyde. L-Aspartate 4-semialdehyde + Orthophosphate + NADP+ <=> 4-Phospho-L-aspartate + NADPH + H+ (R02291, EC 1.2.1.11). Catalysed by aspartate-semialdehyde dehydrogenase: asd (SAI5S5_1010040).
(3) L-Aspartate 4-semialdehyde <=> L-Homoserine. L-Homoserine + NAD+ <=> L-Aspartate 4-semialdehyde + NADH + H+ (R01773, EC 1.1.1.3). Catalysed by homoserine dehydrogenase: dhoM (SAI5S5_1009510). Alternatively: L-Homoserine + NADP+ <=> L-Aspartate 4-semialdehyde + NADPH + H+ (R01775, EC 1.1.1.3). Catalysed by homoserine dehydrogenase: dhoM.
(4) L-Homoserine <=> O-Phospho-L-homoserine. ATP + L-Homoserine <=> ADP + O-Phospho-L-homoserine (R01771, EC 2.7.1.39). Catalysed by homoserine kinase: thrB (SAI5S5_1009530).
(5) O-Phospho-L-homoserine <=> L-Threonine. O-Phospho-L-homoserine + H2O <=> L-Threonine + Orthophosphate (R01466, EC 4.2.3.1). Catalysed by threonine synthase: thrC (SAI5S5_1009520).

## Staphyloxanthin biosynthesis, bacteria, farnesyl-PP => staphyloxanthin (module M01038, complete in this genome)
(1) trans,trans-Farnesyl diphosphate <=> Presqualene diphosphate. 2 trans,trans-Farnesyl diphosphate <=> Diphosphate + Presqualene diphosphate (R00702, EC 2.5.1.96). Catalysed by 4,4'-diapophytoene synthase: SAI5S5_1019010.
(2) Presqualene diphosphate <=> 4,4'-Diapophytoene. Presqualene diphosphate <=> 4,4'-Diapophytoene + Diphosphate (R09793, EC 2.5.1.96). Catalysed by 4,4'-diapophytoene synthase: SAI5S5_1019010.
(3) 4,4'-Diapophytoene <=> 4,4'-Diaponeurosporene. 4,4'-Diapophytoene + 3 FAD <=> 4,4'-Diaponeurosporene + 3 FADH2 (R07653, EC 1.3.8.2). Catalysed by 4,4'-diapophytoene desaturase: crtN (SAI5S5_1019000).
(4) 4,4'-Diaponeurosporene => 4,4'-Diaponeurosporen-4-al. 4,4'-Diaponeurosporene + 2 Reduced acceptor + 2 Oxygen <=> 4,4'-Diaponeurosporen-4-al + 2 Acceptor + 3 H2O (R09727, EC 1.14.99.44). Catalysed by diapolycopene oxygenase: crtP (SAI5S5_1019030).
(5) 4,4'-Diaponeurosporen-4-al => 4,4'-Diaponeurosporenic acid. 4,4'-Diaponeurosporen-4-al + Reduced acceptor + Oxygen <=> 4,4'-Diaponeurosporenic acid + Acceptor + H2O (R09728, EC 1.2.99.-). Catalysed by 4,4'-diapolycopenoate synthase / 4,4'-diaponeurosporenal dehydrogenase: aldH (SAI5S5_1014530); diapolycopene oxygenase: crtP.
(6) 4,4'-Diaponeurosporenic acid <=> Glucosyl-4,4'-diaponeurosporenoate (R07655, EC 2.4.1.-). Catalysed by 4,4'-diaponeurosporenoate glycosyltransferase: crtQ (SAI5S5_1019020).
(7) Glucosyl-4,4'-diaponeurosporenoate <=> Staphyloxanthin (R07656, EC 2.3.1.-). Catalysed by glycosyl-4,4'-diaponeurosporenoate acyltransferase: SAI5S5_1019040.

## Leucine biosynthesis, 2-oxoisovalerate => 2-oxoisocaproate (module M00432, complete in this genome)
(1) 3-Methyl-2-oxobutanoic acid + Acetyl-CoA <=> alpha-Isopropylmalate. alpha-Isopropylmalate + CoA <=> Acetyl-CoA + 3-Methyl-2-oxobutanoic acid + H2O (R01213, EC 2.3.3.13). Catalysed by 2-isopropylmalate synthase: SAI5S5_1006820, leuA (SAI5S5_1015060).
(2) alpha-Isopropylmalate <=> (2R,3S)-3-Isopropylmalate. alpha-Isopropylmalate <=> 2-Isopropylmaleate + H2O (R03968, EC 4.2.1.33). Catalysed by 3-isopropylmalate/(R)-2-methylmalate dehydratase large subunit: leuC (SAI5S5_1015080); 3-isopropylmalate/(R)-2-methylmalate dehydratase small subunit: leuD (SAI5S5_1015090). Then: (2R,3S)-3-Isopropylmalate <=> 2-Isopropylmaleate + H2O (R04001, EC 4.2.1.33). Catalysed by 3-isopropylmalate/(R)-2-methylmalate dehydratase large subunit: leuC; 3-isopropylmalate/(R)-2-methylmalate dehydratase small subunit: leuD.
(3) (2R,3S)-3-Isopropylmalate => 4-Methyl-2-oxopentanoate. (2R,3S)-3-Isopropylmalate + NAD+ <=> (2S)-2-Isopropyl-3-oxosuccinate + NADH + H+ (R04426, EC 1.1.1.85). Catalysed by 3-isopropylmalate dehydrogenase: leuB (SAI5S5_1015070). Then: 4-Methyl-2-oxopentanoate + CO2 <=> (2S)-2-Isopropyl-3-oxosuccinate (R01652). Non-enzymatic.

## C10-C20 isoprenoid biosynthesis, bacteria (module M00364, complete in this genome)
(1) Dimethylallyl diphosphate + Isopentenyl diphosphate <=> Geranyl diphosphate. Dimethylallyl diphosphate + Isopentenyl diphosphate <=> Diphosphate + Geranyl diphosphate (R01658, EC 2.5.1.1). Catalysed by geranylgeranyl diphosphate synthase, type II: ispA (SAI5S5_1011030).
(2) Geranyl diphosphate + Isopentenyl diphosphate <=> trans,trans-Farnesyl diphosphate. Geranyl diphosphate + Isopentenyl diphosphate <=> Diphosphate + trans,trans-Farnesyl diphosphate (R02003, EC 2.5.1.10). Catalysed by geranylgeranyl diphosphate synthase, type II: ispA.
(3) trans,trans-Farnesyl diphosphate + Isopentenyl diphosphate <=> Geranylgeranyl diphosphate. trans,trans-Farnesyl diphosphate + Isopentenyl diphosphate <=> Diphosphate + Geranylgeranyl diphosphate (R02061, EC 2.5.1.29). Catalysed by geranylgeranyl diphosphate synthase, type II: ispA.

## Staphyloferrin A biosynthesis, L-ornithine => staphyloferrin A (module M00876, complete in this genome)
(1) L-Ornithine <=> D-Ornithine (R00672, EC 5.1.1.12). Catalysed by ornithine racemase: SAI5S5_1016140.
(2) D-Ornithine + Citrate <=> N5-Citryl-D-ornithine. D-Ornithine + Citrate + ATP <=> N5-Citryl-D-ornithine + AMP + Diphosphate (R12353, EC 6.3.2.58). Catalysed by D-ornithine---citrate ligase: SAI5S5_1016170.
(3) N5-Citryl-D-ornithine + Citrate <=> Staphyloferrin A. N5-Citryl-D-ornithine + Citrate + ATP <=> Staphyloferrin A + AMP + Diphosphate (R12354, EC 6.3.2.57). Catalysed by staphyloferrin A synthase: SAI5S5_1016150.

## Cysteine biosynthesis, serine => cysteine (module M00021, complete in this genome)
(1) L-Serine <=> O-Acetyl-L-serine. L-Serine + Acetyl-CoA <=> O-Acetyl-L-serine + CoA (R00586, EC 2.3.1.30). Catalysed by serine O-acetyltransferase: cysE (SAI5S5_1004030).
(2) O-Acetyl-L-serine + Hydrogen sulfide <=> L-Cysteine. O-Acetyl-L-serine + Hydrogen sulfide <=> L-Cysteine + Acetate (R00897, EC 2.5.1.47). Catalysed by cysteine synthase: cysK (SAI5S5_1003790).

## Valine/isoleucine biosynthesis, pyruvate => valine / 2-oxobutanoate => isoleucine (module M00019, partly present)
(1) Pyruvate <=> (S)-2-Acetolactate. (S)-2-Acetolactate + CO2 <=> 2 Pyruvate (R00226, EC 2.2.1.6). Catalysed by acetolactate synthase I/II/III large subunit: ilvB (SAI5S5_1015040), alsS (SAI5S5_1016370).
(2) (S)-2-Acetolactate <=> 3-Hydroxy-3-methyl-2-oxobutanoic acid (R05071, EC 1.1.1.86). Catalysed by ketol-acid reductoisomerase: ilvC (SAI5S5_1015050).
(3) 3-Hydroxy-3-methyl-2-oxobutanoic acid <=> (R)-2,3-Dihydroxy-3-methylbutanoate. (R)-2,3-Dihydroxy-3-methylbutanoate + NADP+ <=> 3-Hydroxy-3-methyl-2-oxobutanoic acid + NADPH + H+ (R04440, EC 1.1.1.86). Catalysed by ketol-acid reductoisomerase: ilvC.
* Alternative to steps 2-3: (S)-2-Acetolactate => (R)-2,3-Dihydroxy-3-methylbutanoate. (R)-2,3-Dihydroxy-3-methylbutanoate + NADP+ <=> (S)-2-Acetolactate + NADPH + H+ (R04439, EC 1.1.1.86). Catalysed by ketol-acid reductoisomerase: ilvC.
(4) (R)-2,3-Dihydroxy-3-methylbutanoate <=> 3-Methyl-2-oxobutanoic acid. (R)-2,3-Dihydroxy-3-methylbutanoate <=> 3-Methyl-2-oxobutanoic acid + H2O (R04441, EC 4.2.1.9). Catalysed by dihydroxy-acid dehydratase: ilvD (SAI5S5_1015030).
(5) 3-Methyl-2-oxobutanoic acid <=> L-Valine. L-Valine + 2-Oxoglutarate <=> 3-Methyl-2-oxobutanoic acid + L-Glutamate (R01214, EC 2.6.1.42). Catalysed by branched-chain amino acid aminotransferase: ilvE (SAI5S5_1004220).
(6) New starting compound: 2-Oxobutanoate <=> (S)-2-Aceto-2-hydroxybutanoate. Pyruvate + 2-Oxobutanoate <=> (S)-2-Aceto-2-hydroxybutanoate + CO2 (R08648, EC 2.2.1.6). Catalysed by acetolactate synthase I/II/III large subunit: ilvB, alsS.
(7) (S)-2-Aceto-2-hydroxybutanoate <=> (R)-3-Hydroxy-3-methyl-2-oxopentanoate (R05069, EC 1.1.1.86). Catalysed by ketol-acid reductoisomerase: ilvC.
(8) (R)-3-Hydroxy-3-methyl-2-oxopentanoate <=> (R)-2,3-Dihydroxy-3-methylpentanoate. (R)-2,3-Dihydroxy-3-methylpentanoate + NADP+ <=> (R)-3-Hydroxy-3-methyl-2-oxopentanoate + NADPH + H+ (R05068, EC 1.1.1.86). Catalysed by ketol-acid reductoisomerase: ilvC.
(9) (R)-2,3-Dihydroxy-3-methylpentanoate <=> (S)-3-Methyl-2-oxopentanoic acid. (R)-2,3-Dihydroxy-3-methylpentanoate <=> (S)-3-Methyl-2-oxopentanoic acid + H2O (R05070, EC 4.2.1.9). Catalysed by dihydroxy-acid dehydratase: ilvD.
(10) (S)-3-Methyl-2-oxopentanoic acid <=> L-Isoleucine. L-Isoleucine + 2-Oxoglutarate <=> (S)-3-Methyl-2-oxopentanoic acid + L-Glutamate (R02199, EC 2.6.1.42). Catalysed by branched-chain amino acid aminotransferase: ilvE.

## Histidine biosynthesis, PRPP => histidine (module M00026, partly present)
(1) 5-Phospho-alpha-D-ribose 1-diphosphate <=> 1-(5-Phospho-D-ribosyl)-ATP. 1-(5-Phospho-D-ribosyl)-ATP + Diphosphate <=> ATP + 5-Phospho-alpha-D-ribose 1-diphosphate (R01071, EC 2.4.2.17). Catalysed by ATP phosphoribosyltransferase: hisG (SAI5S5_1020050).
(2) 1-(5-Phospho-D-ribosyl)-ATP <=> Phosphoribosyl-AMP. 1-(5-Phospho-D-ribosyl)-ATP + H2O <=> Phosphoribosyl-AMP + Diphosphate (R04035, EC 3.6.1.31). Catalysed by phosphoribosyl-AMP cyclohydrolase / phosphoribosyl-ATP pyrophosphohydrolase: hisI (SAI5S5_1019980).
(3) Phosphoribosyl-AMP <=> 5-(5-Phospho-D-ribosylaminoformimino)-1-(5-phosphoribosyl)-imidazole-4-carboxamide. Phosphoribosyl-AMP + H2O <=> 5-(5-Phospho-D-ribosylaminoformimino)-1-(5-phosphoribosyl)-imidazole-4-carboxamide (R04037, EC 3.5.4.19). Catalysed by phosphoribosyl-AMP cyclohydrolase / phosphoribosyl-ATP pyrophosphohydrolase: hisI.
(4) 5-(5-Phospho-D-ribosylaminoformimino)-1-(5-phosphoribosyl)-imidazole-4-carboxamide <=> N-(5'-Phospho-D-1'-ribulosylformimino)-5-amino-1-(5''-phospho-D-ribosyl)-4-imidazolecarboxamide (R04640, EC 5.3.1.16). Catalysed by phosphoribosylformimino-5-aminoimidazole carboxamide ribotide isomerase: hisA (SAI5S5_1020000).
(5) N-(5'-Phospho-D-1'-ribulosylformimino)-5-amino-1-(5''-phospho-D-ribosyl)-4-imidazolecarboxamide <=> D-erythro-1-(Imidazol-4-yl)glycerol 3-phosphate. N-(5'-Phospho-D-1'-ribulosylformimino)-5-amino-1-(5''-phospho-D-ribosyl)-4-imidazolecarboxamide + L-Glutamine <=> D-erythro-1-(Imidazol-4-yl)glycerol 3-phosphate + 1-(5'-Phosphoribosyl)-5-amino-4-imidazolecarboxamide + L-Glutamate (R04558, EC 4.3.2.10). Catalysed by imidazole glycerol-phosphate synthase subunit HisF: hisF (SAI5S5_1019990); imidazole glycerol-phosphate synthase subunit HisH: hisH (SAI5S5_1020010).
(6) D-erythro-1-(Imidazol-4-yl)glycerol 3-phosphate <=> 3-(Imidazol-4-yl)-2-oxopropyl phosphate. D-erythro-1-(Imidazol-4-yl)glycerol 3-phosphate <=> 3-(Imidazol-4-yl)-2-oxopropyl phosphate + H2O (R03457, EC 4.2.1.19). Catalysed by imidazoleglycerol-phosphate dehydratase: hisB (SAI5S5_1020020).
(7) 3-(Imidazol-4-yl)-2-oxopropyl phosphate <=> L-Histidinol phosphate. L-Histidinol phosphate + 2-Oxoglutarate <=> 3-(Imidazol-4-yl)-2-oxopropyl phosphate + L-Glutamate (R03243, EC 2.6.1.9). Catalysed by histidinol-phosphate aminotransferase: hisC (SAI5S5_1005580), SAI5S5_1020030.
(8) L-Histidinol phosphate <=> L-Histidinol. Reaction R03013. No gene is listed for this step.
(9) L-Histidinol <=> L-Histidinal. L-Histidinol + NAD+ <=> L-Histidinal + NADH + H+ (R03012, EC 1.1.1.23). Catalysed by histidinol dehydrogenase: hisD (SAI5S5_1020040).
(10) L-Histidinal <=> L-Histidine. L-Histidinal + H2O + NAD+ <=> L-Histidine + NADH + H+ (R01163, EC 1.1.1.23). Catalysed by histidinol dehydrogenase: hisD.

## Riboflavin biosynthesis, plants and bacteria, GTP => riboflavin/FMN/FAD (module M00125, partly present)
(1) GTP <=> 2,5-Diamino-6-(5-phospho-D-ribosylamino)pyrimidin-4(3H)-one. GTP + 4 H2O <=> Formate + 2,5-Diamino-6-(5-phospho-D-ribosylamino)pyrimidin-4(3H)-one + 2 Orthophosphate (R00425, EC 3.5.4.25). Catalysed by 3,4-dihydroxy 2-butanone 4-phosphate synthase / GTP cyclohydrolase II: ribBA (SAI5S5_1012950).
(2) 2,5-Diamino-6-(5-phospho-D-ribosylamino)pyrimidin-4(3H)-one <=> 5-Amino-6-(5'-phosphoribosylamino)uracil. 2,5-Diamino-6-(5-phospho-D-ribosylamino)pyrimidin-4(3H)-one + H2O <=> 5-Amino-6-(5'-phosphoribosylamino)uracil + Ammonia (R03459, EC 3.5.4.26). Catalysed by diaminohydroxyphosphoribosylaminopyrimidine deaminase / 5-amino-6-(5-phosphoribosylamino)uracil reductase: SAI5S5_1012970.
(3) 5-Amino-6-(5'-phosphoribosylamino)uracil <=> 5-Amino-6-(5'-phospho-D-ribitylamino)uracil. 5-Amino-6-(5'-phospho-D-ribitylamino)uracil + NADP+ <=> 5-Amino-6-(5'-phosphoribosylamino)uracil + NADPH + H+ (R03458, EC 1.1.1.193). Catalysed by diaminohydroxyphosphoribosylaminopyrimidine deaminase / 5-amino-6-(5-phosphoribosylamino)uracil reductase: SAI5S5_1012970.
(4) 5-Amino-6-(5'-phospho-D-ribitylamino)uracil <=> 5-Amino-6-(1-D-ribitylamino)uracil. 5-Amino-6-(5'-phospho-D-ribitylamino)uracil + H2O <=> 5-Amino-6-(1-D-ribitylamino)uracil + Orthophosphate (R07280, EC 3.1.3.104). Catalysed by 5-amino-6-(5-phospho-D-ribitylamino)uracil phosphatase: SAI5S5_1006780.
(5) New starting compound: D-Ribulose 5-phosphate <=> L-3,4-Dihydroxybutan-2-one 4-phosphate. D-Ribulose 5-phosphate <=> L-3,4-Dihydroxybutan-2-one 4-phosphate + Formate (R07281, EC 4.1.99.12). Catalysed by 3,4-dihydroxy 2-butanone 4-phosphate synthase / GTP cyclohydrolase II: ribBA.
(6) 5-Amino-6-(1-D-ribitylamino)uracil + L-3,4-Dihydroxybutan-2-one 4-phosphate <=> 6,7-Dimethyl-8-(D-ribityl)lumazine. Reaction R04457. No gene is listed for this step.
(7) 6,7-Dimethyl-8-(D-ribityl)lumazine <=> Riboflavin. 2 6,7-Dimethyl-8-(D-ribityl)lumazine <=> Riboflavin + 5-Amino-6-(1-D-ribitylamino)uracil (R00066, EC 2.5.1.9). Catalysed by riboflavin synthase: ribB (SAI5S5_1012960).
(8) Riboflavin <=> FMN. ATP + Riboflavin <=> ADP + FMN (R00549, EC 2.7.1.26). Catalysed by riboflavin kinase / FMN adenylyltransferase: ribC (SAI5S5_1009100).
(9) FMN <=> FAD. ATP + FMN <=> Diphosphate + FAD (R00161, EC 2.7.7.2). Catalysed by riboflavin kinase / FMN adenylyltransferase: ribC.

## Menaquinone biosynthesis, chorismate (+ polyprenyl-PP) => menaquinol (module M00116, partly present)
(1) Chorismate <=> Isochorismate (R01717, EC 5.4.4.2). Catalysed by menaquinone-specific isochorismate synthase: SAI5S5_1007330.
(2) Isochorismate <=> 2-Succinyl-5-enolpyruvyl-6-hydroxy-3-cyclohexene-1-carboxylate. Isochorismate + 2-Oxoglutarate <=> 2-Succinyl-5-enolpyruvyl-6-hydroxy-3-cyclohexene-1-carboxylate + CO2 (R08165, EC 2.2.1.9). Catalysed by 2-succinyl-5-enolpyruvyl-6-hydroxy-3-cyclohexene-1-carboxylate synthase: menD (SAI5S5_1007340).
(3) 2-Succinyl-5-enolpyruvyl-6-hydroxy-3-cyclohexene-1-carboxylate <=> (1R,6R)-6-Hydroxy-2-succinylcyclohexa-2,4-diene-1-carboxylate. 2-Succinyl-5-enolpyruvyl-6-hydroxy-3-cyclohexene-1-carboxylate <=> (1R,6R)-6-Hydroxy-2-succinylcyclohexa-2,4-diene-1-carboxylate + Pyruvate (R08166, EC 4.2.99.20). Catalysed by 2-succinyl-6-hydroxy-2,4-cyclohexadiene-1-carboxylate synthase: SAI5S5_1007350.
(4) (1R,6R)-6-Hydroxy-2-succinylcyclohexa-2,4-diene-1-carboxylate <=> 2-Succinylbenzoate. 2-Succinylbenzoate + H2O <=> (1R,6R)-6-Hydroxy-2-succinylcyclohexa-2,4-diene-1-carboxylate (R04031, EC 4.2.1.113). Catalysed by o-succinylbenzoate synthase: menC (SAI5S5_1013120).
(5) 2-Succinylbenzoate <=> 2-Succinylbenzoyl-CoA. ATP + 2-Succinylbenzoate + CoA <=> AMP + Diphosphate + 2-Succinylbenzoyl-CoA (R04030, EC 6.2.1.26). Catalysed by o-succinylbenzoate---CoA ligase: menE (SAI5S5_1013130).
(6) 2-Succinylbenzoyl-CoA <=> 1,4-Dihydroxy-2-naphthoyl-CoA. 2-Succinylbenzoyl-CoA <=> 1,4-Dihydroxy-2-naphthoyl-CoA + H2O (R07263, EC 4.1.3.36). Catalysed by naphthoate synthase: menB (SAI5S5_1007360).
(7) 1,4-Dihydroxy-2-naphthoyl-CoA <=> 1,4-Dihydroxy-2-naphthoate. Reaction R07262. No gene is listed for this step.
(8) 1,4-Dihydroxy-2-naphthoate + all-trans-Polyprenyl diphosphate <=> Demethylmenaquinol. all-trans-Polyprenyl diphosphate + 1,4-Dihydroxy-2-naphthoate <=> Demethylmenaquinol + Diphosphate + CO2 (R10757, EC 2.5.1.74). Catalysed by 1,4-dihydroxy-2-naphthoate polyprenyltransferase: SAI5S5_1007320.
(9) Demethylmenaquinol <=> Menaquinol. Demethylmenaquinol + S-Adenosyl-L-methionine <=> Menaquinol + S-Adenosyl-L-homocysteine (R09736, EC 2.1.1.163). Catalysed by demethylmenaquinone methyltransferase / 2-methoxy-6-polyprenyl-1,4-benzoquinol methylase: ubiE (SAI5S5_1010600).

## Heme biosynthesis, plants and bacteria, glutamate => heme (module M00121, partly present)
(1) L-Glutamate <=> L-Glutamyl-tRNA(Glu). Reaction R05578. No gene is listed for this step.
(2) L-Glutamyl-tRNA(Glu) <=> (S)-4-Amino-5-oxopentanoate. L-Glutamyl-tRNA(Glu) + NADPH + H+ <=> (S)-4-Amino-5-oxopentanoate + tRNA(Glu) + NADP+ (R04109, EC 1.2.1.70). Catalysed by glutamyl-tRNA reductase: SAI5S5_1012120.
(3) (S)-4-Amino-5-oxopentanoate <=> 5-Aminolevulinate. 5-Aminolevulinate <=> (S)-4-Amino-5-oxopentanoate (R02272, EC 5.4.3.8). Catalysed by glutamate-1-semialdehyde 2,1-aminomutase: hemL1 (SAI5S5_1012070), hemL2 (SAI5S5_1014050).
(4) 5-Aminolevulinate <=> Porphobilinogen. 2 5-Aminolevulinate <=> Porphobilinogen + 2 H2O (R00036, EC 4.2.1.24). Catalysed by porphobilinogen synthase: hemB (SAI5S5_1012080).
(5) Porphobilinogen <=> Hydroxymethylbilane. 4 Porphobilinogen + H2O <=> Hydroxymethylbilane + 4 Ammonia (R00084, EC 2.5.1.61). Catalysed by hydroxymethylbilane synthase: hemC (SAI5S5_1012100).
(6) Hydroxymethylbilane <=> Uroporphyrinogen III. Hydroxymethylbilane <=> Uroporphyrinogen III + H2O (R03165, EC 4.2.1.75). Catalysed by uroporphyrinogen-III synthase: hemD (SAI5S5_1012090).
(7) Uroporphyrinogen III <=> Coproporphyrinogen III. Uroporphyrinogen III <=> Coproporphyrinogen III + 4 CO2 (R03197, EC 4.1.1.37). Catalysed by uroporphyrinogen decarboxylase: hemE (SAI5S5_1013510).
(8) Coproporphyrinogen III <=> Protoporphyrinogen IX. Reaction R03220 or R06895. No gene is listed for this step.
(9) Protoporphyrinogen IX <=> Protoporphyrin. Protoporphyrinogen IX + 3 Oxygen <=> Protoporphyrin + 3 Hydrogen peroxide (R03222, EC 1.3.3.4). Catalysed by protoporphyrinogen/coproporphyrinogen III oxidase: hemY (SAI5S5_1013490).
(10) Protoporphyrin <=> Heme. Protoporphyrin + Fe2+ <=> Heme + 2 H+ (R00310, EC 4.98.1.1). Catalysed by protoporphyrin/coproporphyrin ferrochelatase: hemH (SAI5S5_1013500).

## Siroheme biosynthesis, glutamyl-tRNA => siroheme (module M00846, partly present)
(1) L-Glutamyl-tRNA(Glu) <=> (S)-4-Amino-5-oxopentanoate. Reaction R04109 (SAI5S5_1012120), as in step 2 of module M00121.
(2) (S)-4-Amino-5-oxopentanoate <=> 5-Aminolevulinate. Reaction R02272 (hemL1, hemL2), as in step 3 of module M00121.
(3) 5-Aminolevulinate <=> Porphobilinogen. Reaction R00036 (hemB), as in step 4 of module M00121.
(4) Porphobilinogen <=> Hydroxymethylbilane. Reaction R00084 (hemC), as in step 5 of module M00121.
(5) Hydroxymethylbilane <=> Uroporphyrinogen III. Reaction R03165 (hemD), as in step 6 of module M00121.
(6) Uroporphyrinogen III <=> Precorrin 2. 2 S-Adenosyl-L-methionine + Uroporphyrinogen III <=> 2 S-Adenosyl-L-homocysteine + Precorrin 2 (R03194, EC 2.1.1.107). Catalysed by uroporphyrin-III C-methyltransferase: nasF (SAI5S5_1017710).
(7) Precorrin 2 <=> Sirohydrochlorin. Precorrin 2 + NAD+ <=> Sirohydrochlorin + NADH + H+ (R03947, EC 1.3.1.76). Catalysed by precorrin-2 dehydrogenase: SAI5S5_1019510.
(8) Sirohydrochlorin <=> Siroheme. Reaction R02864. No gene is listed for this step.

## Lysine biosynthesis, DAP aminotransferase pathway, aspartate => lysine (module M00527, partly present)
(1) L-Aspartate <=> 4-Phospho-L-aspartate. Reaction R00480 (SAI5S5_1009500, lysC), as in step 1 of module M00018.
(2) 4-Phospho-L-aspartate <=> L-Aspartate 4-semialdehyde. Reaction R02291 (asd), as in step 2 of module M00018.
(3) L-Aspartate 4-semialdehyde <=> (2S,4S)-4-Hydroxy-2,3,4,5-tetrahydrodipicolinate. L-Aspartate 4-semialdehyde + Pyruvate <=> (2S,4S)-4-Hydroxy-2,3,4,5-tetrahydrodipicolinate + H2O (R10147, EC 4.3.3.7). Catalysed by 4-hydroxy-tetrahydrodipicolinate synthase: dapA (SAI5S5_1010050).
(4) (2S,4S)-4-Hydroxy-2,3,4,5-tetrahydrodipicolinate <=> 2,3,4,5-Tetrahydrodipicolinate. 2,3,4,5-Tetrahydrodipicolinate + NAD+ + H2O <=> (2S,4S)-4-Hydroxy-2,3,4,5-tetrahydrodipicolinate + NADH + H+ (R04198, EC 1.17.1.8). Catalysed by 4-hydroxy-tetrahydrodipicolinate reductase: dapB (SAI5S5_1010060). Alternatively: 2,3,4,5-Tetrahydrodipicolinate + NADP+ + H2O <=> (2S,4S)-4-Hydroxy-2,3,4,5-tetrahydrodipicolinate + NADPH + H+ (R04199, EC 1.17.1.8). Catalysed by 4-hydroxy-tetrahydrodipicolinate reductase: dapB.
(5) 2,3,4,5-Tetrahydrodipicolinate <=> LL-2,6-Diaminoheptanedioate. Reaction R07613. No gene is listed for this step.
(6) LL-2,6-Diaminoheptanedioate <=> meso-2,6-Diaminoheptanedioate. Reaction R02735. No gene is listed for this step.
(7) meso-2,6-Diaminoheptanedioate <=> L-Lysine. meso-2,6-Diaminoheptanedioate <=> L-Lysine + CO2 (R00451, EC 4.1.1.20). Catalysed by diaminopimelate decarboxylase: lysA (SAI5S5_1010100).

## C5 isoprenoid biosynthesis, mevalonate pathway (module M00095, partly present)
(1) Acetyl-CoA <=> Acetoacetyl-CoA. 2 Acetyl-CoA <=> CoA + Acetoacetyl-CoA (R00238, EC 2.3.1.16, 2.3.1.9). Catalysed by acetyl-CoA C-acetyltransferase: SAI5S5_1002710, SAI5S5_1004420; acetyl-CoA acyltransferase: SAI5S5_1001750.
(2) Acetoacetyl-CoA + Acetyl-CoA <=> (S)-3-Hydroxy-3-methylglutaryl-CoA. (S)-3-Hydroxy-3-methylglutaryl-CoA + CoA <=> Acetyl-CoA + H2O + Acetoacetyl-CoA (R01978, EC 2.3.3.10). Catalysed by hydroxymethylglutaryl-CoA synthase: mvaS (SAI5S5_1018890).
(3) (S)-3-Hydroxy-3-methylglutaryl-CoA <=> (R)-Mevalonate. Reaction R02082. No gene is listed for this step.
(4) (R)-Mevalonate <=> (R)-5-Phosphomevalonate. ATP + (R)-Mevalonate <=> ADP + (R)-5-Phosphomevalonate (R02245, EC 2.7.1.36). Catalysed by mevalonate kinase: mvaK1 (SAI5S5_1004510).
(5) (R)-5-Phosphomevalonate <=> (R)-5-Diphosphomevalonate. ATP + (R)-5-Phosphomevalonate <=> ADP + (R)-5-Diphosphomevalonate (R03245, EC 2.7.4.2). Catalysed by phosphomevalonate kinase: mvaK2 (SAI5S5_1004530).
(6) (R)-5-Diphosphomevalonate <=> Isopentenyl diphosphate. ATP + (R)-5-Diphosphomevalonate <=> ADP + Orthophosphate + Isopentenyl diphosphate + CO2 (R01121, EC 4.1.1.33). Catalysed by diphosphomevalonate decarboxylase: mvaD (SAI5S5_1004520).
(7) Isopentenyl diphosphate <=> Dimethylallyl diphosphate (R01123, EC 5.3.3.2). Catalysed by isopentenyl-diphosphate Delta-isomerase: fni (SAI5S5_1017310).

## Tryptophan biosynthesis, chorismate => tryptophan (module M00023, partly present)
(1) Chorismate <=> Anthranilate. Chorismate + Ammonia <=> Anthranilate + Pyruvate + H2O (R00985, EC 4.1.3.27). Catalysed by anthranilate synthase component I: trpE (SAI5S5_1009800); anthranilate synthase component II: trpG (SAI5S5_1009810). Alternatively: Chorismate + L-Glutamine <=> Anthranilate + Pyruvate + L-Glutamate (R00986, EC 4.1.3.27). Catalysed by anthranilate synthase component I: trpE; anthranilate synthase component II: trpG.
(2) Anthranilate <=> N-(5-Phospho-D-ribosyl)anthranilate. N-(5-Phospho-D-ribosyl)anthranilate + Diphosphate <=> Anthranilate + 5-Phospho-alpha-D-ribose 1-diphosphate (R01073, EC 2.4.2.18). Catalysed by anthranilate phosphoribosyltransferase: trpD (SAI5S5_1009820).
(3) N-(5-Phospho-D-ribosyl)anthranilate <=> 1-(2-Carboxyphenylamino)-1-deoxy-D-ribulose 5-phosphate. Reaction R03509. No gene is listed for this step.
(4) 1-(2-Carboxyphenylamino)-1-deoxy-D-ribulose 5-phosphate <=> Indoleglycerol phosphate. 1-(2-Carboxyphenylamino)-1-deoxy-D-ribulose 5-phosphate <=> Indoleglycerol phosphate + CO2 + H2O (R03508, EC 4.1.1.48). Catalysed by indole-3-glycerol phosphate synthase: trpC (SAI5S5_1009830).
(5) Indoleglycerol phosphate <=> L-Tryptophan. L-Serine + Indoleglycerol phosphate <=> L-Tryptophan + D-Glyceraldehyde 3-phosphate + H2O (R02722, EC 4.2.1.20). Catalysed by tryptophan synthase alpha chain: trpA (SAI5S5_1009850); tryptophan synthase beta chain: trpB (SAI5S5_1009840).

## Ornithine-ammonia cycle (module M00978, partly present)
(1) Ammonia <=> L-Glutamine. ATP + L-Glutamate + Ammonia <=> ADP + Orthophosphate + L-Glutamine (R00253, EC 6.3.1.2). Catalysed by glutamine synthetase: glnA (SAI5S5_1009400).
(2) L-Glutamine <=> Carbamoyl phosphate. 2 ATP + L-Glutamine + HCO3- + H2O <=> 2 ADP + Orthophosphate + L-Glutamate + Carbamoyl phosphate (R00575, EC 6.3.5.5). Catalysed by carbamoyl-phosphate synthase large subunit: carB (SAI5S5_1008530); carbamoyl-phosphate synthase small subunit: carA (SAI5S5_1008520).
(3) Carbamoyl phosphate <=> L-Citrulline. Carbamoyl phosphate + L-Ornithine <=> Orthophosphate + L-Citrulline (R01398, EC 2.1.3.3). Catalysed by ornithine carbamoyltransferase: argF (SAI5S5_1008260), arcB (SAI5S5_1019650).
(4) L-Citrulline <=> N-(L-Arginino)succinate. ATP + L-Citrulline + L-Aspartate <=> AMP + Diphosphate + N-(L-Arginino)succinate (R01954, EC 6.3.4.5). Catalysed by argininosuccinate synthase: argG (SAI5S5_1006690).
(5) N-(L-Arginino)succinate <=> L-Arginine. N-(L-Arginino)succinate <=> Fumarate + L-Arginine (R01086, EC 4.3.2.1). Catalysed by argininosuccinate lyase: argH (SAI5S5_1006680).
(6) L-Arginine <=> CO2 + Ammonia. Reaction R13308. No gene is listed for this step.

## Pantothenate biosynthesis, valine/L-aspartate => pantothenate (module M00119, partly present)
(1) L-Valine <=> 3-Methyl-2-oxobutanoic acid. Reaction R01214 (ilvE), as in step 5 of module M00019.
(2) 3-Methyl-2-oxobutanoic acid <=> 2-Dehydropantoate. 5,10-Methylenetetrahydrofolate + 3-Methyl-2-oxobutanoic acid + H2O <=> Tetrahydrofolate + 2-Dehydropantoate (R01226, EC 2.1.2.11). Catalysed by 3-methyl-2-oxobutanoate hydroxymethyltransferase: panB (SAI5S5_1019340).
(3) 2-Dehydropantoate <=> (R)-Pantoate. (R)-Pantoate + NADP+ <=> 2-Dehydropantoate + NADPH + H+ (R02472, EC 1.1.1.169). Catalysed by 2-dehydropantoate 2-reductase: panE (SAI5S5_1018100), SAI5S5_1019350.
(4) New starting compound: L-Aspartate <=> beta-Alanine. Reaction R00489. No gene is listed for this step.
(5) (R)-Pantoate + beta-Alanine <=> Pantothenate. ATP + (R)-Pantoate + beta-Alanine <=> AMP + Diphosphate + Pantothenate (R02473, EC 6.3.2.1). Catalysed by pantoate--beta-alanine ligase: panC (SAI5S5_1019330).

## Further reactions
* 3-Oxo-OPC8-CoA <=> OPC6-CoA. OPC6-CoA + Acetyl-CoA <=> CoA + 3-Oxo-OPC8-CoA (R07891, EC 2.3.1.16). Catalysed by acetyl-CoA acyltransferase: SAI5S5_1001750.
* 3-Oxo-OPC6-CoA <=> OPC4-CoA. OPC4-CoA + Acetyl-CoA <=> CoA + 3-Oxo-OPC6-CoA (R07895, EC 2.3.1.16). Catalysed by acetyl-CoA acyltransferase: SAI5S5_1001750.
* 3-Oxo-OPC4-CoA <=> (+)-7-Isojasmonic acid CoA. (+)-7-Isojasmonic acid CoA + Acetyl-CoA <=> CoA + 3-Oxo-OPC4-CoA (R07899, EC 2.3.1.16). Catalysed by acetyl-CoA acyltransferase: SAI5S5_1001750.
* (S)-3-Hydroxy-3-methylglutaryl-CoA <=> (R)-Mevalonate. (R)-Mevalonate + CoA + 2 NAD+ <=> (S)-3-Hydroxy-3-methylglutaryl-CoA + 2 NADH + 2 H+ (R02081, EC 1.1.1.88). Catalysed by hydroxymethylglutaryl-CoA reductase: SAI5S5_1018880.
* 2-Phosphoglycolate <=> Glycolate. 2-Phosphoglycolate + H2O <=> Glycolate + Orthophosphate (R01334, EC 3.1.3.18). Catalysed by phosphoglycolate phosphatase: SAI5S5_1004230, SAI5S5_1004390.
* Hydrogen peroxide <=> Oxygen. 2 Hydrogen peroxide <=> Oxygen + 2 H2O (R00009, EC 1.11.1.6). Catalysed by catalase: katA (SAI5S5_1009560).
* Glycine <=> L-Serine. 5,10-Methylenetetrahydrofolate + Glycine + H2O <=> Tetrahydrofolate + L-Serine (R00945, EC 2.1.2.1). Catalysed by glycine hydroxymethyltransferase: glyA (SAI5S5_1015510).
* Hydroxypyruvate <=> D-Glycerate. D-Glycerate + NAD+ <=> Hydroxypyruvate + NADH + H+ (R01388, EC 1.1.1.26). Catalysed by glyoxylate reductase: SAI5S5_1006500.
* Glycine <=> Ammonia. Glycine + Tetrahydrofolate + NAD+ <=> 5,10-Methylenetetrahydrofolate + Ammonia + CO2 + NADH + H+ (R01221, EC 1.4.1.27). Catalysed by glycine cleavage system P protein (glycine dehydrogenase) subunit 1: gcvPA (SAI5S5_1011120); glycine cleavage system P protein (glycine dehydrogenase) subunit 2: gcvPB (SAI5S5_1011110); dihydrolipoyl dehydrogenase: pdhD (SAI5S5_1007760), SAI5S5_1011010; glycine cleavage system T protein (aminomethyltransferase): gcvT (SAI5S5_1011130).
* 2-Methoxy-6-all-trans-polyprenyl-1,4-benzoquinol <=> 5-Methoxy-2-methyl-3-(all-trans-polyprenyl)benzene-1,4-diol. S-Adenosyl-L-methionine + 2-Methoxy-6-all-trans-polyprenyl-1,4-benzoquinol <=> S-Adenosyl-L-homocysteine + 5-Methoxy-2-methyl-3-(all-trans-polyprenyl)benzene-1,4-diol (R09737, EC 2.1.1.201). Catalysed by demethylmenaquinone methyltransferase / 2-methoxy-6-polyprenyl-1,4-benzoquinol methylase: ubiE.
* D-Fructose 6-phosphate <=> D-Mannose 6-phosphate. D-Mannose 6-phosphate <=> D-Fructose 6-phosphate (R00772, EC 5.3.1.8). Catalysed by mannose-6-phosphate isomerase: SAI5S5_1015740, pmi (SAI5S5_1019730).
* 4-(Cytidine 5'-diphospho)-2-C-methyl-D-erythritol <=> 2-Phospho-4-(cytidine 5'-diphospho)-2-C-methyl-D-erythritol. 4-(Cytidine 5'-diphospho)-2-C-methyl-D-erythritol + ATP <=> 2-Phospho-4-(cytidine 5'-diphospho)-2-C-methyl-D-erythritol + ADP (R05634, EC 2.7.1.148). Catalysed by 4-diphosphocytidyl-2-C-methyl-D-erythritol kinase: ispE (SAI5S5_1003660).
* Indoleglycerol phosphate <=> Indole. Indoleglycerol phosphate <=> Indole + D-Glyceraldehyde 3-phosphate (R02340, EC 4.2.1.20). Catalysed by tryptophan synthase alpha chain: trpA; tryptophan synthase beta chain: trpB.
* L-Methionine <=> S-Adenosyl-L-methionine. Orthophosphate + Diphosphate + S-Adenosyl-L-methionine <=> ATP + L-Methionine + H2O (R00177, EC 2.5.1.6). Catalysed by S-adenosylmethionine synthetase: metK (SAI5S5_1013080).
* Acetyl-CoA + Oxaloacetate <=> Citrate. Citrate + CoA <=> Acetyl-CoA + H2O + Oxaloacetate (R00351, EC 2.3.3.5). Catalysed by 2-methylcitrate synthase: citZ (SAI5S5_1012320).
* Citrate <=> cis-Aconitate. Citrate <=> cis-Aconitate + H2O (R01325, EC 4.2.1.3). Catalysed by aconitate hydratase A / 2-methylisocitrate dehydratase: acnA (SAI5S5_1009660).
* cis-Aconitate <=> Isocitrate. Isocitrate <=> cis-Aconitate + H2O (R01900, EC 4.2.1.3). Catalysed by aconitate hydratase A / 2-methylisocitrate dehydratase: acnA.
* Chorismate <=> Prephenate (R01715, EC 5.4.99.5). Catalysed by 3-deoxy-7-phosphoheptulonate synthase / chorismate mutase: SAI5S5_1012710.
* Prephenate <=> Phenylpyruvate. Prephenate <=> Phenylpyruvate + H2O + CO2 (R01373, EC 4.2.1.51). Catalysed by prephenate dehydratase: SAI5S5_1014480.
* Phenylpyruvate <=> L-Phenylalanine. L-Phenylalanine + 2-Oxoglutarate <=> Phenylpyruvate + L-Glutamate (R00694, EC 2.6.1.9). Catalysed by histidinol-phosphate aminotransferase: hisC, SAI5S5_1020030.
* Fe-coproporphyrin III <=> Heme. Fe-coproporphyrin III + 2 Hydrogen peroxide <=> Heme + 2 CO2 + 4 H2O (R11522, EC 1.3.98.5). Catalysed by hydrogen peroxide-dependent heme synthase: SAI5S5_1004480.
* L-Arogenate <=> L-Phenylalanine. L-Arogenate <=> L-Phenylalanine + H2O + CO2 (R00691, EC 4.2.1.51). Catalysed by prephenate dehydratase: SAI5S5_1014480.
